Starch and sucrose metabolism in an organism or community that the file does not name
Subsystem of S45_minglc_871_04-11-2021 (andreas-wagner-uzh/community-assembly-2022), a genome-scale metabolic model of an organism or community that the file does not name. It holds 3 reactions.
The model file names no subsystems; reactions are grouped by the subsystem or pathway that their identifiers have in BiGG, VMH, KEGG or MetaCyc, so a group may be only a fragment of its pathway.

reaction | equation | compartment | EC | gene rule | PMID
R01555: Maltose:orthophosphate 1-beta-D-glucosyltransferase | Phosphate + Maltose → D-Glucose + beta-D-Glucose 1-phosphate | cytosol | - | - | -
R02727: alpha,alpha-Trehalose:orthophosphate beta-D-glucosyltransferase | Phosphate + tre → D-Glucose + beta-D-Glucose 1-phosphate | cytosol | - | - | -
R00026: beta-D-Glucoside glucohydrolase | H2O + CELB → 2 beta-D-Glucose | cytosol | - | - | -